A KEGG organism pathway
Organism: Lactococcus lactis subsp. lactis IO-1 (Prokaryotes > Bacteria > Bacilli > Lactococcus)
Projected from a reference pathway through KEGG orthologs, so not all of it need apply to this organism.

Reaction sequence 1
(1) Chorismate => Anthranilate. Chorismate + Ammonia <=> Anthranilate + Pyruvate + H2O (R00985, EC 4.1.3.27). Catalysed by anthranilate synthase component I: trpE (lilo_1388); anthranilate synthase component II: trpG (lilo_1387). Alternatively: Chorismate + L-Glutamine <=> Anthranilate + Pyruvate + L-Glutamate (R00986, EC 4.1.3.27). Catalysed by anthranilate synthase component I: trpE; anthranilate synthase component II: trpG.
(2) Anthranilate <=> N-(5-Phospho-D-ribosyl)anthranilate. N-(5-Phospho-D-ribosyl)anthranilate + Diphosphate <=> Anthranilate + 5-Phospho-alpha-D-ribose 1-diphosphate (R01073, EC 2.4.2.18). Catalysed by anthranilate phosphoribosyltransferase: trpD (lilo_1386).
(3) N-(5-Phospho-D-ribosyl)anthranilate <=> 1-(2-Carboxyphenylamino)-1-deoxy-D-ribulose 5-phosphate (R03509, EC 5.3.1.24). Catalysed by phosphoribosylanthranilate isomerase: trpF (lilo_1383).
(4) 1-(2-Carboxyphenylamino)-1-deoxy-D-ribulose 5-phosphate <=> Indoleglycerol phosphate. 1-(2-Carboxyphenylamino)-1-deoxy-D-ribulose 5-phosphate <=> Indoleglycerol phosphate + CO2 + H2O (R03508, EC 4.1.1.48). Catalysed by indole-3-glycerol phosphate synthase: trpC (lilo_1384).
(5) Indoleglycerol phosphate <=> L-Tryptophan. L-Serine + Indoleglycerol phosphate <=> L-Tryptophan + D-Glyceraldehyde 3-phosphate + H2O (R02722, EC 4.2.1.20). Catalysed by tryptophan synthase alpha chain: trpA (lilo_1380); tryptophan synthase beta chain: trpB (lilo_1381).

Reaction sequence 2 (genes listed for only part of it)
(1) Phosphoenolpyruvate + D-Erythrose 4-phosphate => 2-Dehydro-3-deoxy-D-arabino-heptonate 7-phosphate. Phosphoenolpyruvate + D-Erythrose 4-phosphate + H2O <=> 2-Dehydro-3-deoxy-D-arabino-heptonate 7-phosphate + Orthophosphate (R01826, EC 2.5.1.54). Catalysed by 3-deoxy-7-phosphoheptulonate synthase: aroF (lilo_0076), aroH (lilo_1191).
(2) 2-Dehydro-3-deoxy-D-arabino-heptonate 7-phosphate => 3-Dehydroquinate. 2-Dehydro-3-deoxy-D-arabino-heptonate 7-phosphate <=> 3-Dehydroquinate + Orthophosphate (R03083, EC 4.2.3.4). Catalysed by 3-dehydroquinate synthase: aroB (lilo_1737).
(3) 3-Dehydroquinate <=> 3-Dehydroshikimate. 3-Dehydroquinate <=> 3-Dehydroshikimate + H2O (R03084, EC 4.2.1.10). Catalysed by 3-dehydroquinate dehydratase I: aroD (lilo_1622).
(4) 3-Dehydroshikimate <=> Shikimate. Reaction R02413. No gene is listed for this step.
(5) Shikimate => Shikimate 3-phosphate. ATP + Shikimate <=> ADP + Shikimate 3-phosphate (R02412, EC 2.7.1.71). Catalysed by shikimate kinase: aroK (lilo_1724).
(6) Shikimate 3-phosphate <=> 5-O-(1-Carboxyvinyl)-3-phosphoshikimate. Phosphoenolpyruvate + Shikimate 3-phosphate <=> Orthophosphate + 5-O-(1-Carboxyvinyl)-3-phosphoshikimate (R03460, EC 2.5.1.19). Catalysed by 3-phosphoshikimate 1-carboxyvinyltransferase: aroA (lilo_1725).
(7) 5-O-(1-Carboxyvinyl)-3-phosphoshikimate => Chorismate. 5-O-(1-Carboxyvinyl)-3-phosphoshikimate <=> Chorismate + Orthophosphate (R01714, EC 4.2.3.5). Catalysed by chorismate synthase: aroC (lilo_1733).

Reaction sequence 3
(1) Chorismate <=> Prephenate (R01715, EC 5.4.99.5). Catalysed by chorismate mutase: ywiC (lilo_2170).
(2) Prephenate => Phenylpyruvate. Prephenate <=> Phenylpyruvate + H2O + CO2 (R01373, EC 4.2.1.51). Catalysed by prephenate dehydratase: pheA (lilo_1723).
(3) Phenylpyruvate <=> L-Phenylalanine. L-Phenylalanine + 2-Oxoglutarate <=> Phenylpyruvate + L-Glutamate (R00694, EC 2.6.1.9). Catalysed by histidinol-phosphate aminotransferase: hisC (lilo_1094).

Reaction sequence 4
(1) Chorismate <=> Prephenate. Reaction R01715 (ywiC), as in step 1 of reaction sequence 3.
(2) Prephenate <=> 3-(4-Hydroxyphenyl)pyruvate. Prephenate + NAD+ <=> 3-(4-Hydroxyphenyl)pyruvate + CO2 + NADH + H+ (R01728, EC 1.3.1.12). Catalysed by prephenate dehydrogenase: tyrA (lilo_1726).
(3) 3-(4-Hydroxyphenyl)pyruvate <=> L-Tyrosine. L-Tyrosine + 2-Oxoglutarate <=> 3-(4-Hydroxyphenyl)pyruvate + L-Glutamate (R00734, EC 2.6.1.9). Catalysed by histidinol-phosphate aminotransferase: hisC.

Further reactions
  L-Arogenate => L-Phenylalanine. L-Arogenate <=> L-Phenylalanine + H2O + CO2 (R00691, EC 4.2.1.51). Catalysed by prephenate dehydratase: pheA.
  Indoleglycerol phosphate <=> Indole. Indoleglycerol phosphate <=> Indole + D-Glyceraldehyde 3-phosphate (R02340, EC 4.2.1.20). Catalysed by tryptophan synthase alpha chain: trpA; tryptophan synthase beta chain: trpB.
  Indole => L-Tryptophan. L-Serine + Indole <=> L-Tryptophan + H2O (R00674, EC 4.2.1.20). Catalysed by tryptophan synthase alpha chain: trpA; tryptophan synthase beta chain: trpB.

This pathway is Phenylalanine, tyrosine and tryptophan biosynthesis - Lactococcus lactis subsp. lactis IO-1.
KEGG pathway lls00400
Class: Metabolism > Amino acid metabolism

Modules complete in this genome
  Tryptophan biosynthesis, chorismate => tryptophan (M00023)
